A KEGG organism pathway
Organism: Staphylococcus aureus subsp. aureus N315 (MRSA/VSSA) (Prokaryotes > Bacteria > Bacilli > Staphylococcus)
Derived from the reference map by orthology, which does not show that the pathway is active here.

Reactions:
5-Oxoproline => L-Glutamate. ATP + 5-Oxoproline + 2 H2O <=> ADP + Orthophosphate + L-Glutamate (R00251, EC 3.5.2.9). Catalysed by 5-oxoprolinase (ATP-hydrolysing) subunit A: SA1433.
Glutathione => Glutathione disulfide. Hydrogen peroxide + 2 Glutathione <=> Glutathione disulfide + 2 H2O (R00274, EC 1.11.1.9). Catalysed by glutathione peroxidase: bsaA (SA1146), ORFID:SA2414 (SA2414).
Glutathione => Cys-Gly + L-Glutamate. Glutathione + H2O <=> Cys-Gly + L-Glutamate (R00494, EC 3.4.19.13). Catalysed by gamma-glutamyltranspeptidase / glutathione hydrolase: ORFID:SA0202 (SA0202).
Cys-Gly => Glycine + L-Cysteine. Cys-Gly + H2O <=> L-Cysteine + Glycine (R00899, EC 3.4.11.1). Catalysed by leucyl aminopeptidase: ampA (SA0803).
Glutathione + L-Amino acid => (5-L-Glutamyl)-L-amino acid + Cys-Gly. Glutathione + L-Amino acid <=> Cys-Gly + (5-L-Glutamyl)-L-amino acid (R01262, EC 2.3.2.2). Catalysed by gamma-glutamyltranspeptidase / glutathione hydrolase: ORFID:SA0202.
R-S-Glutathione => R-S-Cysteinylglycine + L-Glutamate. R-S-Glutathione + H2O <=> R-S-Cysteinylglycine + L-Glutamate (R03916, EC 2.3.2.2). Catalysed by gamma-glutamyltranspeptidase / glutathione hydrolase: ORFID:SA0202.
R-S-Cysteinylglycine => S-Substituted L-cysteine + Glycine. R-S-Cysteinylglycine + H2O <=> S-Substituted L-cysteine + Glycine (R04951, EC 3.4.11.1). Catalysed by leucyl aminopeptidase: ampA.
NADP+ => NADPH. Isocitrate + NADP+ <=> 2-Oxoglutarate + CO2 + NADPH + H+ (R00267, EC 1.1.1.42). Catalysed by isocitrate dehydrogenase: citC (SA1517).
NADP+ => NADPH. 6-Phospho-D-gluconate + NADP+ <=> D-Ribulose 5-phosphate + CO2 + NADPH + H+ (R01528, EC 1.1.1.44). Catalysed by 6-phosphogluconate dehydrogenase: gnd (SA1342).
NADP+ => NADPH. beta-D-Glucose 6-phosphate + NADP+ <=> D-Glucono-1,5-lactone 6-phosphate + NADPH + H+ (R02736, EC 1.1.1.363, 1.1.1.49). Catalysed by glucose-6-phosphate 1-dehydrogenase: SA1336.

Compounds on the reference map, across all species:
NADPH; NADP+; Acetyl-CoA; L-Glutamate; Glycine; Glutathione; Ascorbate; L-Ornithine; L-Cysteine; Glutathione disulfide; Putrescine; L-Amino acid; Spermidine; gamma-L-Glutamyl-L-cysteine; Spermine; RX; Cys-Gly; Cadaverine; 5-Oxoproline; Trypanothione; R-S-Glutathione; Trypanothione disulfide; Bis-gamma-glutamylcystine; (5-L-Glutamyl)-L-amino acid; Dehydroascorbate; S-Substituted L-cysteine; S-Substituted N-acetyl-L-cysteine; R-S-Cysteinylglycine; Glutathionylspermidine; Glutathionylspermine; Bis(glutathionyl)spermine; Bis(glutathionyl)spermine disulfide; Aminopropylcadaverine; Glutathionylaminopropylcadaverine; Homotrypanothione; Homotrypanothione disulfide; Tryparedoxin; Tryparedoxin disulfide

The pathway described above: Glutathione metabolism - Staphylococcus aureus subsp. aureus N315 (MRSA/VSSA)
KEGG pathway sau00480
Class: Metabolism > Metabolism of other amino acids

Related pathways:
Arginine biosynthesis; Alanine, aspartate and glutamate metabolism; Cysteine and methionine metabolism; Taurine and hypotaurine metabolism; Cyanoamino acid metabolism

References:
Josch C et al. Identification of cytosolic leucyl aminopeptidase (EC 3.4.11.1) as the major cysteinylglycine-hydrolysing activity in rat liver. Biol Chem 384:213-8 (2003) doi:10.1515/BC.2003.023
Chu L et al. A 52-kDa leucyl aminopeptidase from treponema denticola is a cysteinylglycinase that mediates the second step of glutathione metabolism. J Biol Chem 283:19351-8 (2008) doi:10.1074/jbc.M801034200
Cappiello M et al. New role for leucyl aminopeptidase in glutathione turnover. Biochem J 378:35-44 (2004) doi:10.1042/BJ20031336
Suzuki H et al. Aminopeptidases A, B, and N and dipeptidase D are the four cysteinylglycinases of Escherichia coli K-12. J Bacteriol 183:1489-90 (2001) doi:10.1128/JB.183.4.1489-1490.2001
Oza SL et al. Trypanothione biosynthesis in Leishmania major. Mol Biochem Parasitol 139:107-16 (2005) doi:10.1016/j.molbiopara.2004.10.004
Oza SL et al. Characterization of recombinant glutathionylspermidine synthetase/amidase from Crithidia fasciculata. Biochem J 364:679-86 (2002) doi:10.1042/BJ20011370
Tetaud E et al. Cloning and characterization of the two enzymes responsible for trypanothione biosynthesis in Crithidia fasciculata. J Biol Chem 273:19383-90 (1998) PMID:9677355
Ariyanayagam MR et al. Bis(glutathionyl)spermine and other novel trypanothione analogues in Trypanosoma cruzi. J Biol Chem 278:27612-9 (2003) doi:10.1074/jbc.M302750200
Oza SL et al. Properties of trypanothione synthetase from Trypanosoma brucei. Mol Biochem Parasitol 131:25-33 (2003) doi:10.1016/S0166-6851(03)00176-2
Oza SL et al. A single enzyme catalyses formation of Trypanothione from glutathione and spermidine in Trypanosoma cruzi. J Biol Chem 277:35853-61 (2002) doi:10.1074/jbc.M204403200
Comini M et al. Trypanothione synthesis in crithidia revisited. J Biol Chem 280:6850-60 (2005) doi:10.1074/jbc.M404486200
Hunter KJ et al. Identification and biosynthesis of N1,N9-bis(glutathionyl)aminopropylcadaverine (homotrypanothione) in Trypanosoma cruzi. Eur J Biochem 226:1019-27 (1994) PMID:7813456
Krauth-Siegel RL et al. The parasite-specific trypanothione metabolism of trypanosoma and leishmania. Biol Chem 384:539-49 (2003) doi:10.1515/BC.2003.062
Krauth-Siegel RL and Comini MA. Redox control in trypanosomatids, parasitic protozoa with trypanothione-based thiol metabolism. Biochim Biophys Acta 1780:1236-48 (2008) doi:10.1016/j.bbagen.2008.03.006
Krauth-Siegel RL and Ludemann H. Reduction of dehydroascorbate by trypanothione. Mol Biochem Parasitol 80:203-8 (1996) PMID:8892297
Dormeyer M et al. Trypanothione-dependent synthesis of deoxyribonucleotides by Trypanosoma brucei ribonucleotide reductase. J Biol Chem 276:10602-6 (2001) doi:10.1074/jbc.M010352200
Schmidt H and Krauth-Siegel RL. Functional and physicochemical characterization of the thioredoxin system in Trypanosoma brucei. J Biol Chem 278:46329-36 (2003) doi:10.1074/jbc.M305338200
Tetaud E and Fairlamb AH. Cloning, expression and reconstitution of the trypanothione-dependent peroxidase system of Crithidia fasciculata. Mol Biochem Parasitol 96:111-23 (1998) PMID:9851611
Castro H et al. Complementary antioxidant defense by cytoplasmic and mitochondrial peroxiredoxins in Leishmania infantum. Free Radic Biol Med 33:1552-62 (2002) doi:10.1016/S0891-5849(02)01089-4
Wilkinson SR et al. Distinct mitochondrial and cytosolic enzymes mediate trypanothione-dependent peroxide metabolism in Trypanosoma cruzi. J Biol Chem 275:8220-5 (2000) doi:10.1074/jbc.275.11.8220
Konig J and Fairlamb AH. A comparative study of type I and type II tryparedoxin peroxidases in Leishmania major. FEBS J 274:5643-58 (2007) doi:10.1111/j.1742-4658.2007.06087.x
Hillebrand H et al. A second class of peroxidases linked to the trypanothione metabolism. J Biol Chem 278:6809-15 (2003) doi:10.1074/jbc.M210392200
Soksawatmaekhin W et al. Excretion and uptake of cadaverine by CadB and its physiological functions in Escherichia coli. Mol Microbiol 51:1401-12 (2004) doi:10.1046/j.1365-2958.2003.03913.x
Pegg AE et al. Specificity of mammalian spermidine synthase and spermine synthase. Biochem J 197:315-20 (1981) PMID:6798961
